glycolate and glyoxylate degradation I in an organism or community that the file does not name
Subsystem of ecoli_k12-draft (kshitijtandon/fisabio-gapseq-workshop), a genome-scale metabolic model of an organism or community that the file does not name. It holds 6 reactions and 10 genes.

1. Glycolate oxidase, EC 1.1.99.14
   Glycolate + Ubiquinone-8 -> Glyoxalate + Ubiquinol-8  (cytosol)
   Genes: NP_417453.1 and YP_026190.1 and YP_026191.1

2. glyoxylate carboxy-lyase (dimerizing; tartronate-semialdehyde-forming), EC 4.1.1.47
   H+ + 2 Glyoxalate -> CO2 + Tartronate semialdehyde  (cytosol)
   Genes: NP_415040.1 or NP_418127.1 or YP_025294.2
   KEGG R00013; MetaNetX MNXR100303

3. (R)-Glycerate:NAD+ oxidoreductase, EC 1.1.1.60
   H+ + Tartronate semialdehyde + NADH -> NAD + Glycerate  (cytosol)
   Genes: NP_415042.1 or NP_417594.3
   KEGG R01745; MetaNetX MNXR100682

4. ATP:(R)-glycerate 2-phosphotransferase, EC 2.7.1.165
   ATP + Glycerate -> H+ + ADP + 2-Phospho-D-glycerate  (cytosol)
   Genes: NP_415047.1 or NP_417593.4
   KEGG R08572; MetaNetX MNXR100329

5. (R)-Glycerate:NADP+ oxidoreductase, EC 1.1.1.60
   H+ + Tartronate semialdehyde + NADPH -> NADP + Glycerate  (cytosol)
   Genes: NP_415042.1 or NP_417594.3
   KEGG R01747; MetaNetX MNXR107151

6. Glycolate:(FAD) 2-oxidoreductase, EC 1.1.99.14
   H+ + FAD + Glycolate -> Glyoxalate + FADH2  (cytosol)
   Genes: NP_417453.1 and YP_026190.1 and YP_026191.1